One subsystem of reduced_model_S8 (LewisLabUCSD/iCHO3K), a genome-scale metabolic model of an organism or community that the file does not name: 19 reactions and 23 genes.

1. 2-Aminoacrylate hydrolysis, EC 4.3.1.17
   h2o + 2-aminoacrylate → ammonium + pyruvate  (cytosol)
   Genes: Sds or Sdsl

2. L-Serine:pyruvate aminotransferase Glycine, serine and threonine metabolism EC:2.6.1.51
   pyruvate + l-serine → l-alanine + hydroxypyruvate  (cytosol)
   Genes: Agxt

3. Aldose reductase, EC 1.2.1.19, 1.2.1.23, 1.2.1.49
   h2o + NADP+ + methylglyoxal → 2 H+ + NADPH + pyruvate  (cytosol)
   Genes: Akr1b1

4. p-cumic alcohol:NAD+ oxidoreductase Glycine, serine and threonine metabolism EC:1.2.1.8
   h2o + NAD+ + betaine aldehyde ⇌ 2 H+ + NADH + glycine betaine  (cytosol)
   Genes: Aldh7a1 or Aldh9a1

5. p-Cumic alcohol:NADP+ oxidoreductase Glycine, serine and threonine metabolism EC:1.2.1.8
   h2o + NADP+ + betaine aldehyde ⇌ 2 H+ + NADPH + glycine betaine  (cytosol)
   Genes: Aldh7a1

6. choline dehydrogenase (FAD acceptor), mitochondrial, EC 1.1.99.1
   FAD + choline c5h14no → FADH2 + betaine aldehyde  (mitochondrion)
   Genes: Chdh

7. betaine-aldehyde dehydrogenase, mitochondrial, EC 1.2.1.8
   h2o + NAD+ + betaine aldehyde → 2 H+ + NADH + glycine betaine  (mitochondrion)
   Genes: Aldh7a1

8. glycine hydroxymethyltransferase, reversible, mitochondrial, EC 2.1.2.1
   5,6,7,8-tetrahydrofolate + l-serine ⇌ glycine + h2o + 5,10-methylenetetrahydrofolate  (mitochondrion)
   Genes: Shmt2 or Shmt1

9. 5-aminolevulinate synthase, EC 2.3.1.37
   glycine + H+ + succinyl-coa → CoA + co2 + 5-amino-4-oxopentanoate  (mitochondrion)
   Genes: Alas2 or Alas1

10. glycine-cleavage complex (lipoylprotein), mitochondrial, EC 1.4.4.2
   glycine + H+ + lipoylprotein s2x ⇌ co2 + s aminomethyldihydrolipoylprotein ch6ns2x  (mitochondrion)
   Genes: Gldc and (Gcsh or LOC100756550)

11. glycine-cleavage complex (lipoylprotein) irreversible, mitochondrial, EC 2.1.2.10
   5,6,7,8-tetrahydrofolate + s aminomethyldihydrolipoylprotein ch6ns2x → ammonium + 5,10-methylenetetrahydrofolate + dihydrolipolprotein h2s2x  (mitochondrion)
   Genes: Amt and (Gcsh or LOC100756550)

12. glycine-cleavage complex (lipoylprotein), mitochondrial, EC 1.8.1.4
   NAD+ + dihydrolipolprotein h2s2x ⇌ H+ + NADH + lipoylprotein s2x  (mitochondrion)
   Genes: Dld or LOC100774281

13. Glycolate:Oxygen 2-Oxidoreductase
   o2 + glycolate c2h3o3 → hydrogen peroxide + glyoxylate  (cytosol)
   Genes: Hao1 or Hao2

14. phosphoglycerate dehydrogenase, EC 1.1.1.95
   NAD+ + 3-phospho-d-glycerate → H+ + NADH + 3-phosphohydroxypyruvate  (cytosol)
   Genes: Phgdh

15. phosphoserine transaminase, EC 2.6.1.52
   l-glutamate(1-) + 3-phosphohydroxypyruvate → 2-oxoglutarate + o-phospho-l-serine  (cytosol)
   Genes: Psat1

16. phosphoserine phosphatase (L-serine), EC 3.1.3.3
   h2o + o-phospho-l-serine → phosphate + l-serine  (cytosol)
   Genes: Psph

17. glycine hydroxymethyltransferase, reversible, EC 2.1.2.1
   l-serine + 5,6,7,8-tetrahydrofolate ⇌ h2o + glycine + 5,10-methylenetetrahydrofolate  (cytosol)
   Genes: Shmt1

18. serine-pyruvate aminotransferase
   pyruvate + l-serine → l-alanine + hydroxypyruvate  (mitochondrion)
   Genes: Agxt2

19. dihydrolipoamide dehydrogenase, EC 1.8.1, 1.8.1.4
   NAD+ + dihydrolipoamide c8h17nos2 ⇌ H+ + NADH + lipoamide c8h15nos2  (mitochondrion)
   Genes: Dld and (Gcsh or LOC100756550)

Subsystem: GLYCINE, SERINE, ALANINE AND THREONINE METABOLISM